model_irr (antoniofranky/COCOA.jl): Transport, Inner Membrane (part 1 of 2)
Organism: Escherichia coli str. K-12 substr. MG1655
269 reactions and 160 genes.

reaction | equation | compartment | EC | gene rule | PMID
FEENTERtpp: enterochelin transport (secretion) | Enterochelin [cytosol] + H+ [periplasm] -> Enterochelin [periplasm] + H+ [cytosol] | several | - | entS | -
PG161abcpp: phosphatidylglycerol transport via ABC system (n-C16:1, periplasm) | ATP [cytosol] + H2O [cytosol] + Phosphatidylglycerol (dihexadec-9-enoyl, n-C16:1) [cytosol] -> ADP [cytosol] + H+ [cytosol] + Phosphatidylglycerol (dihexadec-9-enoyl, n-C16:1) [periplasm] + Phosphate [cytosol] | several | - | msbA | -
CBL1abcpp: Cob(1)alamin transport via ABC system (periplasm) | ATP [cytosol] + Cob(I)alamin [periplasm] + H2O [cytosol] -> ADP [cytosol] + Cob(I)alamin [cytosol] + H+ [cytosol] + Phosphate [cytosol] | several | 3.6.3.33 | btuC and btuD and btuF | -
12DGR180tipp: 1,2 diacylglycerol transport via flipping (periplasm to cytoplasm, n-C18:0) | 1,2-Diacyl-sn-glycerol (dioctadecanoyl, n-C18:0) [periplasm] -> 1,2-Diacyl-sn-glycerol (dioctadecanoyl, n-C18:0) [cytosol] | several | - | - | -
12DGR120tipp: 1,2 diacylglycerol transport via flipping (periplasm to cytoplasm, n-C12:0) | 1,2-Diacyl-sn-glycerol (didodecanoyl, n-C12:0) [periplasm] -> 1,2-Diacyl-sn-glycerol (didodecanoyl, n-C12:0) [cytosol] | several | - | - | -
12DGR181tipp: 1,2 diacylglycerol transport via flipping (periplasm to cytoplasm, n-C18:1) | 1,2-Diacyl-sn-glycerol (dioctadec-11-enoyl, n-C18:1) [periplasm] -> 1,2-Diacyl-sn-glycerol (dioctadec-11-enoyl, n-C18:1) [cytosol] | several | - | - | -
2AGPG180tipp: 2-Acyl-sn-glycero-3-phosphoglycerol (n-C18:0) transporter via facilitated diffusion (periplasm) | 2-Acyl-sn-glycero-3-phosphoglycerol (n-C18:0) [periplasm] -> 2-Acyl-sn-glycero-3-phosphoglycerol (n-C18:0) [cytosol] | several | - | lplT | -
GLYC3Pt6pp: Glycerol-3-phosphate : phosphate antiporter (periplasm) | Glycerol 3-phosphate [periplasm] + Phosphate [cytosol] -> Glycerol 3-phosphate [cytosol] + Phosphate [periplasm] | several | - | glpT | -
G3PEabcpp: sn-glycerol-3-phosphoethanolamine transport via ABC system (periplasm) | ATP [cytosol] + sn-Glycero-3-phosphoethanolamine [periplasm] + H2O [cytosol] -> ADP [cytosol] + sn-Glycero-3-phosphoethanolamine [cytosol] + H+ [cytosol] + Phosphate [cytosol] | several | - | ugpA and ugpB and ugpC and ugpE | -
2AGPA141tipp: 2-Acyl-sn-glycero-3-phosphatidate (n-C14:1) transporter via facilitated diffusion (periplasm) | 2-tetradec-7-enoyl-sn-glycerol 3-phosphate [periplasm] -> 2-tetradec-7-enoyl-sn-glycerol 3-phosphate [cytosol] | several | - | lplT | -
12DGR141tipp: 1,2 diacylglycerol transport via flipping (periplasm to cytoplasm, n-C14:1) | 1,2-Diacyl-sn-glycerol (ditetradec-7-enoyl, n-C14:1) [periplasm] -> 1,2-Diacyl-sn-glycerol (ditetradec-7-enoyl, n-C14:1) [cytosol] | several | - | - | -
ETHAt2pp: ethanolamine transport in via proton symport | Ethanolamine [periplasm] + H+ [periplasm] -> Ethanolamine [cytosol] + H+ [cytosol] | several | - | - | -
GLCptspp: D-glucose transport via PEP:Pyr PTS (periplasm) | D-Glucose [periplasm] + Phosphoenolpyruvate [cytosol] -> D-Glucose 6-phosphate [cytosol] + Pyruvate [cytosol] | several | - | (crr and malX and ptsH and ptsI) or (crr and ptsG and ptsH and ptsI) or (manX and manY and manZ and ptsH and ptsI) | -
PYRt2rpp_b: pyruvate reversible transport via proton symport (periplasm) | H+ [cytosol] + Pyruvate [cytosol] -> H+ [periplasm] + Pyruvate [periplasm] | several | - | - | -
PYRt2rpp_f: pyruvate reversible transport via proton symport (periplasm) | H+ [periplasm] + Pyruvate [periplasm] -> H+ [cytosol] + Pyruvate [cytosol] | several | - | - | -
DALAt2pp: D-alanine transport in via proton symport (periplasm) | D-Alanine [periplasm] + H+ [periplasm] -> D-Alanine [cytosol] + H+ [cytosol] | several | - | cycA | -
2AGPE181tipp: 2-Acyl-sn-glycero-3-phosphoethanolamine (n-C18:1) transporter via facilitated diffusion (periplasm) | 2-Acyl-sn-glycero-3-phosphoethanolamine (n-C18:1) [periplasm] -> 2-Acyl-sn-glycero-3-phosphoethanolamine (n-C18:1) [cytosol] | several | - | lplT | -
2AGPA140tipp: 2-Acyl-sn-glycero-3-phosphatidate (n-C14:0) transporter via facilitated diffusion (periplasm) | 2-tetradecanoyl-sn-glycerol 3-phosphate [periplasm] -> 2-tetradecanoyl-sn-glycerol 3-phosphate [cytosol] | several | - | lplT | -
2AGPA180tipp: 2-Acyl-sn-glycero-3-phosphatidate (n-C18:0) transporter via facilitated diffusion (periplasm) | 2-octadecanoyl-sn-glycerol 3-phosphate [periplasm] -> 2-octadecanoyl-sn-glycerol 3-phosphate [cytosol] | several | - | lplT | -
GLYC3Pabcpp: sn-Glycerol 3-phosphate transport via ABC system (periplasm) | ATP [cytosol] + Glycerol 3-phosphate [periplasm] + H2O [cytosol] -> ADP [cytosol] + Glycerol 3-phosphate [cytosol] + H+ [cytosol] + Phosphate [cytosol] | several | 3.6.3.20 | ugpA and ugpB and ugpC and ugpE | -
PG140abcpp: phosphatidylglycerol transport via ABC system (n-C14:0, periplasm) | ATP [cytosol] + H2O [cytosol] + Phosphatidylglycerol (ditetradecanoyl, n-C14:0) [cytosol] -> ADP [cytosol] + H+ [cytosol] + Phosphatidylglycerol (ditetradecanoyl, n-C14:0) [periplasm] + Phosphate [cytosol] | several | - | msbA | -
2AGPE140tipp: 2-Acyl-sn-glycero-3-phosphoethanolamine (n-C14:0) transporter via facilitated diffusion (periplasm) | 2-Acyl-sn-glycero-3-phosphoethanolamine (n-C14:0) [periplasm] -> 2-Acyl-sn-glycero-3-phosphoethanolamine (n-C14:0) [cytosol] | several | - | lplT | -
PA120abcpp: phosphatidate transport via ABC system (n-C12:0, periplasm) | ATP [cytosol] + H2O [cytosol] + 1,2-didodecanoyl-sn-glycerol 3-phosphate [cytosol] -> ADP [cytosol] + H+ [cytosol] + 1,2-didodecanoyl-sn-glycerol 3-phosphate [periplasm] + Phosphate [cytosol] | several | - | msbA | -
PGP120abcpp: phosphatidylglycerophosphate transport via ABC system (n-C12:0, periplasm) | ATP [cytosol] + H2O [cytosol] + Phosphatidylglycerophosphate (didodecanoyl, n-C12:0) [cytosol] -> ADP [cytosol] + H+ [cytosol] + Phosphatidylglycerophosphate (didodecanoyl, n-C12:0) [periplasm] + Phosphate [cytosol] | several | - | msbA | -
HOMt2pp: L-homoserineserine efflux via proton symport | H+ [periplasm] + L-Homoserine [cytosol] -> H+ [cytosol] + L-Homoserine [periplasm] | several | - | rhtA or rhtB | -
PG160abcpp: phosphatidylglycerol transport via ABC system (n-C16:0, periplasm) | ATP [cytosol] + H2O [cytosol] + Phosphatidylglycerol (dihexadecanoyl, n-C16:0) [cytosol] -> ADP [cytosol] + H+ [cytosol] + Phosphatidylglycerol (dihexadecanoyl, n-C16:0) [periplasm] + Phosphate [cytosol] | several | - | msbA | -
H2St1pp: h2s transport (periplasm) | Hydrogen sulfide [cytosol] -> Hydrogen sulfide [periplasm] | several | - | none (spontaneous) | -
2AGPA181tipp: 2-Acyl-sn-glycero-3-phosphatidate (n-C18:1) transporter via facilitated diffusion (periplasm) | 2-octadec-11-enoyl-sn-glycerol 3-phosphate [periplasm] -> 2-octadec-11-enoyl-sn-glycerol 3-phosphate [cytosol] | several | - | lplT | -
PE181abcpp: phosphatidylethanolamine transport via ABC system (n-C18:1, periplasm) | ATP [cytosol] + H2O [cytosol] + phosphatidylethanolamine (dioctadec-11-enoyl, n-C18:1) [cytosol] -> ADP [cytosol] + H+ [cytosol] + phosphatidylethanolamine (dioctadec-11-enoyl, n-C18:1) [periplasm] + Phosphate [cytosol] | several | - | msbA | -
GLCabcpp: D-glucose transport via ABC system (periplasm) | ATP [cytosol] + D-Glucose [periplasm] + H2O [cytosol] -> ADP [cytosol] + D-Glucose [cytosol] + H+ [cytosol] + Phosphate [cytosol] | several | 3.6.3.17 | mglA and mglB and mglC | -
2AGPG141tipp: 2-Acyl-sn-glycero-3-phosphoglycerol (n-C14:1) transporter via facilitated diffusion (periplasm) | 2-Acyl-sn-glycero-3-phosphoglycerol (n-C14:1) [periplasm] -> 2-Acyl-sn-glycero-3-phosphoglycerol (n-C14:1) [cytosol] | several | - | lplT | -
2AGPA120tipp: 2-Acyl-sn-glycero-3-phosphatidate (n-C12:0) transporter via facilitated diffusion (periplasm) | 2-dodecanoyl-sn-glycerol 3-phosphate [periplasm] -> 2-dodecanoyl-sn-glycerol 3-phosphate [cytosol] | several | - | lplT | -
ACSERtpp: O-Acetyl-L-serine export via facilitated transport | O-Acetyl-L-serine [cytosol] -> O-Acetyl-L-serine [periplasm] | several | - | eamB or eamA | -
PGP161abcpp: phosphatidylglycerophosphate transport via ABC system (n-C16:1, periplasm) | ATP [cytosol] + H2O [cytosol] + Phosphatidylglycerophosphate (dihexadec-9-enoyl, n-C16:1) [cytosol] -> ADP [cytosol] + H+ [cytosol] + Phosphatidylglycerophosphate (dihexadec-9-enoyl, n-C16:1) [periplasm] + Phosphate [cytosol] | several | - | msbA | -
PE161abcpp: phosphatidylethanolamine transport via ABC system (n-C16:1, periplasm) | ATP [cytosol] + H2O [cytosol] + phosphatidylethanolamine (dihexadec-9enoyl, n-C16:1) [cytosol] -> ADP [cytosol] + H+ [cytosol] + phosphatidylethanolamine (dihexadec-9enoyl, n-C16:1) [periplasm] + Phosphate [cytosol] | several | - | msbA | -
PGP140abcpp: phosphatidylglycerophosphate transport via ABC system (n-C14:0, periplasm) | ATP [cytosol] + H2O [cytosol] + Phosphatidylglycerophosphate (ditetradecanoyl, n-C14:0) [cytosol] -> ADP [cytosol] + H+ [cytosol] + Phosphatidylglycerophosphate (ditetradecanoyl, n-C14:0) [periplasm] + Phosphate [cytosol] | several | - | msbA | -
PG141abcpp: phosphatidylglycerol transport via ABC system (n-C14:1, periplasm) | ATP [cytosol] + H2O [cytosol] + Phosphatidylglycerol (ditetradec-7-enoyl, n-C14:1) [cytosol] -> ADP [cytosol] + H+ [cytosol] + Phosphatidylglycerol (ditetradec-7-enoyl, n-C14:1) [periplasm] + Phosphate [cytosol] | several | - | msbA | -
2AGPG161tipp: 2-Acyl-sn-glycero-3-phosphoglycerol (n-C16:1) transporter via facilitated diffusion (periplasm) | 2-Acyl-sn-glycero-3-phosphoglycerol (n-C16:1) [periplasm] -> 2-Acyl-sn-glycero-3-phosphoglycerol (n-C16:1) [cytosol] | several | - | lplT | -
2AGPE120tipp: 2-Acyl-sn-glycero-3-phosphoethanolamine (n-C12:0) transporter via facilitated diffusion (periplasm) | 2-Acyl-sn-glycero-3-phosphoethanolamine (n-C12:0) [periplasm] -> 2-Acyl-sn-glycero-3-phosphoethanolamine (n-C12:0) [cytosol] | several | - | lplT | -
MNt2pp: manganese (Mn+2) transport in via proton symport (periplasm) | H+ [periplasm] + Mn2+ [periplasm] -> H+ [cytosol] + Mn2+ [cytosol] | several | - | mntH | -
PG180abcpp: phosphatidylglycerol transport via ABC system (n-C18:0, periplasm) | ATP [cytosol] + H2O [cytosol] + Phosphatidylglycerol (dioctadecanoyl, n-C18:0) [cytosol] -> ADP [cytosol] + H+ [cytosol] + Phosphatidylglycerol (dioctadecanoyl, n-C18:0) [periplasm] + Phosphate [cytosol] | several | - | msbA | -
PGP160abcpp: phosphatidylglycerophosphate transport via ABC system (n-C16:0, periplasm) | ATP [cytosol] + H2O [cytosol] + Phosphatidylglycerophosphate (dihexadecanoyl, n-C16:0) [cytosol] -> ADP [cytosol] + H+ [cytosol] + Phosphatidylglycerophosphate (dihexadecanoyl, n-C16:0) [periplasm] + Phosphate [cytosol] | several | - | msbA | -
CPGNabcpp: coprogen transport via ABC system (periplasm) | ATP [cytosol] + coprogen [periplasm] + H2O [cytosol] -> ADP [cytosol] + coprogen [cytosol] + H+ [cytosol] + Phosphate [cytosol] | several | - | fhuB and fhuC and fhuD | -
ARBTNabcpp: aerobactin transport via ABC system (periplasm) | Aerobactin [periplasm] + ATP [cytosol] + H2O [cytosol] -> ADP [cytosol] + Aerobactin [cytosol] + H+ [cytosol] + Phosphate [cytosol] | several | - | fhuB and fhuC and fhuD | -
GLCt2pp: D-glucose transport in via proton symport (periplasm) | D-Glucose [periplasm] + H+ [periplasm] -> D-Glucose [cytosol] + H+ [cytosol] | several | - | galP | -
PA180abcpp: phosphatidate transport via ABC system (n-C18:0, periplasm) | ATP [cytosol] + H2O [cytosol] + 1,2-dioctadecanoyl-sn-glycerol 3-phosphate [cytosol] -> ADP [cytosol] + H+ [cytosol] + 1,2-dioctadecanoyl-sn-glycerol 3-phosphate [periplasm] + Phosphate [cytosol] | several | - | msbA | -
PA140abcpp: phosphatidate transport via ABC system (n-C14:0, periplasm) | ATP [cytosol] + H2O [cytosol] + 1,2-ditetradecanoyl-sn-glycerol 3-phosphate [cytosol] -> ADP [cytosol] + H+ [cytosol] + 1,2-ditetradecanoyl-sn-glycerol 3-phosphate [periplasm] + Phosphate [cytosol] | several | - | msbA | -
K2L4Aabcpp: KDO(2)-lipid IV A transport via ABC system (periplasm) | ATP [cytosol] + H2O [cytosol] + KDO(2)-lipid IV(A) [cytosol] -> ADP [cytosol] + H+ [cytosol] + KDO(2)-lipid IV(A) [periplasm] + Phosphate [cytosol] | several | - | msbA | -
PG181abcpp: phosphatidylglycerol transport via ABC system (n-C18:1, periplasm) | ATP [cytosol] + H2O [cytosol] + Phosphatidylglycerol (dioctadec-11-enoyl, n-C18:1) [cytosol] -> ADP [cytosol] + H+ [cytosol] + Phosphatidylglycerol (dioctadec-11-enoyl, n-C18:1) [periplasm] + Phosphate [cytosol] | several | - | msbA | -
5MTRtpp: 5-Methylthio-D-ribose transport via proton symport (periplasm) | 5-Methylthio-D-ribose [cytosol] + H+ [cytosol] -> 5-Methylthio-D-ribose [periplasm] + H+ [periplasm] | several | - | - | -
CO2tpp_b: CO2 transporter via diffusion (periplasm) | CO2 [cytosol] -> CO2 [periplasm] | several | - | none (spontaneous) | -
2AGPG140tipp: 2-Acyl-sn-glycero-3-phosphoglycerol (n-C14:0) transporter via facilitated diffusion (periplasm) | 2-Acyl-sn-glycero-3-phosphoglycerol (n-C14:0) [periplasm] -> 2-Acyl-sn-glycero-3-phosphoglycerol (n-C14:0) [cytosol] | several | - | lplT | -
2AGPG160tipp: 2-Acyl-sn-glycero-3-phosphoglycerol (n-C16:0) transporter via facilitated diffusion (periplasm) | 2-Acyl-sn-glycero-3-phosphoglycerol (n-C16:0) [periplasm] -> 2-Acyl-sn-glycero-3-phosphoglycerol (n-C16:0) [cytosol] | several | - | lplT | -
2AGPE161tipp: 2-Acyl-sn-glycero-3-phosphoethanolamine (n-C16:1) transporter via facilitated diffusion (periplasm) | 2-Acyl-sn-glycero-3-phosphoethanolamine (n-C16:1) [periplasm] -> 2-Acyl-sn-glycero-3-phosphoethanolamine (n-C16:1) [cytosol] | several | - | lplT | -
PA181abcpp: phosphatidate transport via ABC system (n-C18:1, periplasm) | ATP [cytosol] + H2O [cytosol] + 1,2-dioctadec-11-enoyl-sn-glycerol 3-phosphate [cytosol] -> ADP [cytosol] + H+ [cytosol] + 1,2-dioctadec-11-enoyl-sn-glycerol 3-phosphate [periplasm] + Phosphate [cytosol] | several | - | msbA | -
2AGPE180tipp: 2-Acyl-sn-glycero-3-phosphoethanolamine (n-C18:0) transporter via facilitated diffusion (periplasm) | 2-Acyl-sn-glycero-3-phosphoethanolamine (n-C18:0) [periplasm] -> 2-Acyl-sn-glycero-3-phosphoethanolamine (n-C18:0) [cytosol] | several | - | lplT | -
PG120abcpp: phosphatidylglycerol transport via ABC system (n-C12:0, periplasm) | ATP [cytosol] + H2O [cytosol] + Phosphatidylglycerol (didodecanoyl, n-C12:0) [cytosol] -> ADP [cytosol] + H+ [cytosol] + Phosphatidylglycerol (didodecanoyl, n-C12:0) [periplasm] + Phosphate [cytosol] | several | - | msbA | -
12DGR161tipp: 1,2 diacylglycerol transport via flipping (periplasm to cytoplasm, n-C16:1) | 1,2-Diacyl-sn-glycerol (dihexadec-9-enoyl, n-C16:1) [periplasm] -> 1,2-Diacyl-sn-glycerol (dihexadec-9-enoyl, n-C16:1) [cytosol] | several | - | - | -
2AGPE160tipp: 2-Acyl-sn-glycero-3-phosphoethanolamine (n-C16:0) transporter via facilitated diffusion (periplasm) | 2-Acyl-sn-glycero-3-phosphoethanolamine (n-C16:0) [periplasm] -> 2-Acyl-sn-glycero-3-phosphoethanolamine (n-C16:0) [cytosol] | several | - | lplT | -
2AGPA161tipp: 2-Acyl-sn-glycero-3-phosphatidate (n-C16:1) transporter via facilitated diffusion (periplasm) | 2-hexadec-9-enoyl-sn-glycerol 3-phosphate [periplasm] -> 2-hexadec-9-enoyl-sn-glycerol 3-phosphate [cytosol] | several | - | lplT | -
CO2tpp_f: CO2 transporter via diffusion (periplasm) | CO2 [periplasm] -> CO2 [cytosol] | several | - | none (spontaneous) | -
PE180abcpp: phosphatidylethanolamine transport via ABC system (n-C18:0, periplasm) | ATP [cytosol] + H2O [cytosol] + phosphatidylethanolamine (dioctadecanoyl, n-C18:0) [cytosol] -> ADP [cytosol] + H+ [cytosol] + phosphatidylethanolamine (dioctadecanoyl, n-C18:0) [periplasm] + Phosphate [cytosol] | several | - | msbA | -
PGP181abcpp: phosphatidylglycerophosphate transport via ABC system (n-C18:1, periplasm) | ATP [cytosol] + H2O [cytosol] + Phosphatidylglycerophosphate (dioctadec-11-enoyl, n-C18:1) [cytosol] -> ADP [cytosol] + H+ [cytosol] + Phosphatidylglycerophosphate (dioctadec-11-enoyl, n-C18:1) [periplasm] + Phosphate [cytosol] | several | - | msbA | -
PGP141abcpp: phosphatidylglycerophosphate transport via ABC system (n-C14:1, periplasm) | ATP [cytosol] + H2O [cytosol] + Phosphatidylglycerophosphate (ditetradec-7-enoyl, n-C14:1) [cytosol] -> ADP [cytosol] + H+ [cytosol] + Phosphatidylglycerophosphate (ditetradec-7-enoyl, n-C14:1) [periplasm] + Phosphate [cytosol] | several | - | msbA | -
PA160abcpp: phosphatidate transport via ABC system (n-C16:0, periplasm) | ATP [cytosol] + H2O [cytosol] + 1,2-dihexadecanoyl-sn-glycerol 3-phosphate [cytosol] -> ADP [cytosol] + H+ [cytosol] + 1,2-dihexadecanoyl-sn-glycerol 3-phosphate [periplasm] + Phosphate [cytosol] | several | - | msbA | -
2AGPE141tipp: 2-Acyl-sn-glycero-3-phosphoethanolamine (n-C14:1) transporter via facilitated diffusion (periplasm) | 2-Acyl-sn-glycero-3-phosphoethanolamine (n-C14:1) [periplasm] -> 2-Acyl-sn-glycero-3-phosphoethanolamine (n-C14:1) [cytosol] | several | - | lplT | -
2AGPG120tipp: 2-Acyl-sn-glycero-3-phosphoglycerol (n-C12:0) transporter via facilitated diffusion (periplasm) | 2-Acyl-sn-glycero-3-phosphoglycerol (n-C12:0) [periplasm] -> 2-Acyl-sn-glycero-3-phosphoglycerol (n-C12:0) [cytosol] | several | - | lplT | -
ALAALAabcpp: D-alanyl-D-alanine (DalaDala) transport via ABC system (periplasm) | D-Alanyl-D-alanine [periplasm] + ATP [cytosol] + H2O [cytosol] -> ADP [cytosol] + D-Alanyl-D-alanine [cytosol] + H+ [cytosol] + Phosphate [cytosol] | several | - | (ddpA and ddpB and ddpC and ddpD and ddpF) or (dppA and dppB and dppC and dppD and dppF) | -
PE160abcpp: phosphatidylethanolamine transport via ABC system (n-C16:0, periplasm) | ATP [cytosol] + H2O [cytosol] + phosphatidylethanolamine (dihexadecanoyl, n-C16:0) [cytosol] -> ADP [cytosol] + H+ [cytosol] + phosphatidylethanolamine (dihexadecanoyl, n-C16:0) [periplasm] + Phosphate [cytosol] | several | - | msbA | -
H2Otpp_f: H2O transport via diffusion (periplasm) | H2O [periplasm] -> H2O [cytosol] | several | - | aqpZ (can also be spontaneous) | -
PA161abcpp: phosphatidate transport via ABC system (n-C16:1, periplasm) | ATP [cytosol] + H2O [cytosol] + 1,2-dihexadec-9-enoyl-sn-glycerol 3-phosphate [cytosol] -> ADP [cytosol] + H+ [cytosol] + 1,2-dihexadec-9-enoyl-sn-glycerol 3-phosphate [periplasm] + Phosphate [cytosol] | several | - | msbA | -
PE140abcpp: phosphatidylethanolamine transport via ABC system (n-C14:0, periplasm) | ATP [cytosol] + H2O [cytosol] + phosphatidylethanolamine (ditetradecanoyl, n-C14:0) [cytosol] -> ADP [cytosol] + H+ [cytosol] + phosphatidylethanolamine (ditetradecanoyl, n-C14:0) [periplasm] + Phosphate [cytosol] | several | - | msbA | -
12DGR140tipp: 1,2 diacylglycerol transport via flipping (periplasm to cytoplasm, n-C14:0) | 1,2-Diacyl-sn-glycerol (ditetradecanoyl, n-C14:0) [periplasm] -> 1,2-Diacyl-sn-glycerol (ditetradecanoyl, n-C14:0) [cytosol] | several | - | - | -
PE141abcpp: phosphatidylethanolamine transport via ABC system (n-C14:1, periplasm) | ATP [cytosol] + H2O [cytosol] + phosphatidylethanolamine (ditetradec-7-enoyl, n-C14:1) [cytosol] -> ADP [cytosol] + H+ [cytosol] + phosphatidylethanolamine (ditetradec-7-enoyl, n-C14:1) [periplasm] + Phosphate [cytosol] | several | - | msbA | -
H2Otpp_b: H2O transport via diffusion (periplasm) | H2O [cytosol] -> H2O [periplasm] | several | - | aqpZ (can also be spontaneous) | -
12DGR160tipp: 1,2 diacylglycerol transport via flipping (periplasm to cytoplasm, n-C16:0) | 1,2-Diacyl-sn-glycerol (dihexadecanoyl, n-C16:0) [periplasm] -> 1,2-Diacyl-sn-glycerol (dihexadecanoyl, n-C16:0) [cytosol] | several | - | - | -
3HPPtpp: 3-hydroxypropionate transport via proton symport (periplasm) | 3-Hydroxypropanoate [cytosol] + H+ [cytosol] -> 3-Hydroxypropanoate [periplasm] + H+ [periplasm] | several | - | - | -
2AGPG181tipp: 2-Acyl-sn-glycero-3-phosphoglycerol (n-C18:1) transporter via facilitated diffusion (periplasm) | 2-Acyl-sn-glycero-3-phosphoglycerol (n-C18:1) [periplasm] -> 2-Acyl-sn-glycero-3-phosphoglycerol (n-C18:1) [cytosol] | several | - | lplT | -
CGLYabcpp: L-Cysteinylglycine (Cys-Gly) transport via ABC system (periplasm) | ATP [cytosol] + Cys-Gly [periplasm] + H2O [cytosol] -> ADP [cytosol] + Cys-Gly [cytosol] + H+ [cytosol] + Phosphate [cytosol] | several | - | dppA and dppB and dppC and dppD and dppF | -
THYMt3pp: thymine transport out via proton antiport (periplasm) | H+ [periplasm] + Thymine [cytosol] -> H+ [cytosol] + Thymine [periplasm] | several | - | - | -
2AGPA160tipp: 2-Acyl-sn-glycero-3-phosphatidate (n-C16:0) transporter via facilitated diffusion (periplasm) | 2-hexadecanoyl-sn-glycerol 3-phosphate [periplasm] -> 2-hexadecanoyl-sn-glycerol 3-phosphate [cytosol] | several | - | lplT | -
G3PGabcpp: sn-glycerol-3-phosphoglycerol transport via ABC system (periplasm) | ATP [cytosol] + Glycerophosphoglycerol [periplasm] + H2O [cytosol] -> ADP [cytosol] + Glycerophosphoglycerol [cytosol] + H+ [cytosol] + Phosphate [cytosol] | several | - | ugpA and ugpB and ugpC and ugpE | -
PE120abcpp: phosphatidylethanolamine transport via ABC system (n-C12:0, periplasm) | ATP [cytosol] + H2O [cytosol] + phosphatidylethanolamine (didodecanoyl, n-C12:0) [cytosol] -> ADP [cytosol] + H+ [cytosol] + phosphatidylethanolamine (didodecanoyl, n-C12:0) [periplasm] + Phosphate [cytosol] | several | - | msbA | -
PA141abcpp: phosphatidate transport via ABC system (n-C14:1, periplasm) | ATP [cytosol] + H2O [cytosol] + 1,2-ditetradec-7-enoyl-sn-glycerol 3-phosphate [cytosol] -> ADP [cytosol] + H+ [cytosol] + 1,2-ditetradec-7-enoyl-sn-glycerol 3-phosphate [periplasm] + Phosphate [cytosol] | several | - | msbA | -
PHEMEabcpp: protoheme transport via ABC system (periplasm) | ATP [cytosol] + H2O [cytosol] + Protoheme [cytosol] -> ADP [cytosol] + H+ [cytosol] + Protoheme [periplasm] + Phosphate [cytosol] | several | 3.6.3.41 | ccmA and ccmB and ccmC and ccmD and ccmE | -
PGP180abcpp: phosphatidylglycerophosphate transport via ABC system (n-C18:0, periplasm) | ATP [cytosol] + H2O [cytosol] + Phosphatidylglycerophosphate (dioctadecanoyl, n-C18:0) [cytosol] -> ADP [cytosol] + H+ [cytosol] + Phosphatidylglycerophosphate (dioctadecanoyl, n-C18:0) [periplasm] + Phosphate [cytosol] | several | - | msbA | -
CRNDabcpp: D-carnitine transport via ABC system (periplasm) | ATP [cytosol] + D-Carnitine [periplasm] + H2O [cytosol] -> ADP [cytosol] + D-Carnitine [cytosol] + H+ [cytosol] + Phosphate [cytosol] | several | - | proV and proW and proX | -
CRNt8pp: L-carnitine/D-carnitine antiporter (periplasm) | D-Carnitine [cytosol] + L-Carnitine [periplasm] -> D-Carnitine [periplasm] + L-Carnitine [cytosol] | several | - | caiT | -
CRNDt2rpp_f: D-carnitine outward transport (H+ antiport) | D-Carnitine [periplasm] + H+ [periplasm] -> D-Carnitine [cytosol] + H+ [cytosol] | several | - | proP | -
CRNDt2rpp_b: D-carnitine outward transport (H+ antiport) | D-Carnitine [cytosol] + H+ [cytosol] -> D-Carnitine [periplasm] + H+ [periplasm] | several | - | proP | -
CRNt2rpp_b: L-carnitine outward transport (H+ antiport) | L-Carnitine [cytosol] + H+ [cytosol] -> L-Carnitine [periplasm] + H+ [periplasm] | several | - | proP | -
CRNt2rpp_f: L-carnitine outward transport (H+ antiport) | L-Carnitine [periplasm] + H+ [periplasm] -> L-Carnitine [cytosol] + H+ [cytosol] | several | - | proP | -
CRNabcpp: L-carnitine transport via ABC system (periplasm) | ATP [cytosol] + L-Carnitine [periplasm] + H2O [cytosol] -> ADP [cytosol] + L-Carnitine [cytosol] + H+ [cytosol] + Phosphate [cytosol] | several | - | proV and proW and proX | -
ASPt2_3pp: L-asparate transport via proton symport (3 H) (periplasm) | L-Aspartate [periplasm] + 3 H+ [periplasm] -> L-Aspartate [cytosol] + 3 H+ [cytosol] | several | - | dcuA or dcuB | -
ASPt2rpp_b: L-aspartate transport in via proton symport (periplasm) reversible | L-Aspartate [cytosol] + H+ [cytosol] -> L-Aspartate [periplasm] + H+ [periplasm] | several | - | - | -
ASPt2rpp_f: L-aspartate transport in via proton symport (periplasm) reversible | L-Aspartate [periplasm] + H+ [periplasm] -> L-Aspartate [cytosol] + H+ [cytosol] | several | - | - | -
ASPt2_2pp: Aspartate transport via proton symport (2 H) (periplasm) | L-Aspartate [periplasm] + 2 H+ [periplasm] -> L-Aspartate [cytosol] + 2 H+ [cytosol] | several | - | dctA | -
ASPabcpp: L-aspartate transport via ABC system (periplasm) | L-Aspartate [periplasm] + ATP [cytosol] + H2O [cytosol] -> ADP [cytosol] + L-Aspartate [cytosol] + H+ [cytosol] + Phosphate [cytosol] | several | 3.6.3.21 | gltI and gltJ and gltK and gltL | -
ASPt2pp: L-aspartate transport in via proton symport (periplasm) | L-Aspartate [periplasm] + H+ [periplasm] -> L-Aspartate [cytosol] + H+ [cytosol] | several | - | gltP | -
XTSNt2rpp_b: Xanthosine transport via proton symport (periplasm) | H+ [cytosol] + Xanthosine [cytosol] -> H+ [periplasm] + Xanthosine [periplasm] | several | - | xapB | -
XTSNt2rpp_f: Xanthosine transport via proton symport (periplasm) | H+ [periplasm] + Xanthosine [periplasm] -> H+ [cytosol] + Xanthosine [cytosol] | several | - | xapB | -
URIt2pp: uridine transport in via proton symport (periplasm) | H+ [periplasm] + Uridine [periplasm] -> H+ [cytosol] + Uridine [cytosol] | several | - | nupC or nupG | -
URIt2rpp_b: uridine transport in via proton symport, reversible (periplasm) | H+ [cytosol] + Uridine [cytosol] -> H+ [periplasm] + Uridine [periplasm] | several | - | xapB | -
URIt2rpp_f: uridine transport in via proton symport, reversible (periplasm) | H+ [periplasm] + Uridine [periplasm] -> H+ [cytosol] + Uridine [cytosol] | several | - | xapB | -
ETOHtrpp_f: ethanol reversible transport via diffusion (periplasm) | Ethanol [periplasm] -> Ethanol [cytosol] | several | - | none (spontaneous) | -
ETOHtrpp_b: ethanol reversible transport via diffusion (periplasm) | Ethanol [cytosol] -> Ethanol [periplasm] | several | - | none (spontaneous) | -
QUIN2tpp_f: Quinate transport (periplasm) | Quinate [periplasm] -> Quinate [cytosol] | several | - | - | -
QUIN2tpp_b: Quinate transport (periplasm) | Quinate [cytosol] -> Quinate [periplasm] | several | - | - | -
HISt2rpp_b: L-histidine reversible transport via proton symport (periplasm) | H+ [cytosol] + L-Histidine [cytosol] -> H+ [periplasm] + L-Histidine [periplasm] | several | - | aroP | -
HISt2rpp_f: L-histidine reversible transport via proton symport (periplasm) | H+ [periplasm] + L-Histidine [periplasm] -> H+ [cytosol] + L-Histidine [cytosol] | several | - | aroP | -
HISabcpp: L-histidine transport via ABC system (periplasm) | ATP [cytosol] + H2O [cytosol] + L-Histidine [periplasm] -> ADP [cytosol] + H+ [cytosol] + L-Histidine [cytosol] + Phosphate [cytosol] | several | 3.6.3.21 | hisJ and hisM and hisP and hisQ | -
ARBabcpp: L-arabinose transport via ABC system (periplasm) | L-Arabinose [periplasm] + ATP [cytosol] + H2O [cytosol] -> ADP [cytosol] + L-Arabinose [cytosol] + H+ [cytosol] + Phosphate [cytosol] | several | 3.6.3.17 | araF and araG and araH | -
ARBt2rpp_b: L-arabinose transport via proton symport (periplasm) | L-Arabinose [cytosol] + H+ [cytosol] -> L-Arabinose [periplasm] + H+ [periplasm] | several | - | araE | -
ARBt2rpp_f: L-arabinose transport via proton symport (periplasm) | L-Arabinose [periplasm] + H+ [periplasm] -> L-Arabinose [cytosol] + H+ [cytosol] | several | - | araE | -
ARBt3ipp: L-arabinose transport via proton antiport (periplasm) | L-Arabinose [cytosol] + H+ [periplasm] -> L-Arabinose [periplasm] + H+ [cytosol] | several | - | ydeA | -
ARGORNt7pp_f: arginine/ornithine antiporter (periplasm) | L-Arginine [periplasm] + Ornithine [cytosol] -> L-Arginine [cytosol] + Ornithine [periplasm] | several | - | ydgI | -
ARGORNt7pp_b: arginine/ornithine antiporter (periplasm) | L-Arginine [cytosol] + Ornithine [periplasm] -> L-Arginine [periplasm] + Ornithine [cytosol] | several | - | ydgI | -
ARGabcpp: L-arginine transport via ABC system (periplasm) | L-Arginine [periplasm] + ATP [cytosol] + H2O [cytosol] -> ADP [cytosol] + L-Arginine [cytosol] + H+ [cytosol] + Phosphate [cytosol] | several | 3.6.3.21 | (argT and hisM and hisP and hisQ) or (artI and artJ and artM and artP and artQ) | -